One subsystem of YT_bin_21_pep (JianfengLiu1/Biohydrogen_GEMs_iMeta), a genome-scale metabolic model of an organism or community that the file does not name: 4 reactions and 5 genes.
The model file names no subsystems; reactions are grouped by the subsystem or pathway that their identifiers have in BiGG, VMH, KEGG or MetaCyc, so a group may be only a fragment of its pathway.

- L-Alanine <-> D-Alanine in the cytosol. Alanine racemase (EC 5.1.1.1), encoded by YT_bin_21_GM000102 or YT_bin_21_GM000938.
- 2-Oxoglutarate + L-Alanine <-> L-Glutamate + Pyruvate in the cytosol. L-alanine transaminase (EC 2.6.1.2), encoded by YT_bin_21_GM000652.
- 2-Oxoglutarate + L-Aspartate <-> L-Glutamate + Oxaloacetate in the cytosol. Aspartate transaminase (EC 2.6.1.1), encoded by YT_bin_21_GM000652 or YT_bin_21_GM001080.
- L-Asparagine + H2O -> L-Aspartate + Ammonium in the cytosol. L-asparaginase (EC 3.5.1.1, 3.5.1.38, 3.5.5.4), encoded by YT_bin_21_GM000681.

Subsystem: Alanine and Aspartate Metabolism